Cardiolipin Biosynthesis CL(18:1(9Z)/20:4(5Z,8Z,11Z,14Z)/18:2(9Z,12Z)/18:0) (SMP0293052)

Organism: Mus musculus
Category: Metabolite Pathway / Metabolic

Description
Cardiolipin (CL) is an important component of the inner mitochondrial membrane where it constitutes about 20% of the total lipid composition. It is essential for the optimal function of numerous enzymes that are involved in mitochondrial energy metabolism (Wikipedia). Cardiolipin biosynthesis occurs mainly in the mitochondria, but there also exists an alternative synthesis route for CDP-diacylglycerol that takes place in the endoplasmic reticulum. This second route may supplement this pathway. All membrane-localized enzymes are coloured dark green in the image. First, dihydroxyacetone phosphate (or glycerone phosphate) from glycolysis is used by the cytosolic enzyme glycerol-3-phosphate dehydrogenase [NAD(+)] to synthesize sn-glycerol 3-phosphate. Second, the mitochondrial outer membrane enzyme glycerol-3-phosphate acyltransferase esterifies an acyl-group to the sn-1 position of sn-glycerol 3-phosphate to form 1-acyl-sn-glycerol 3-phosphate (lysophosphatidic acid or LPA). Third, the enzyme 1-acyl-sn-glycerol-3-phosphate acyltransferase converts LPA into phosphatidic acid (PA or 1,2-diacyl-sn-glycerol 3-phosphate) by esterifying an acyl-group to the sn-2 position of the glycerol backbone. PA is then transferred to the inner mitochondrial membrane to continue cardiolipin synthesis. Fourth, magnesium-dependent phosphatidate cytidylyltransferase catalyzes the conversion of PA into CDP-diacylglycerol. Fifth, CDP-diacylglycerol--glycerol-3-phosphate 3-phosphatidyltransferase synthesizes phosphatidylglycerophosphate (PGP). Sixth, phosphatidylglycerophosphatase and protein-tyrosine phosphatase dephosphorylates PGP to form phosphatidylglycerol (PG). Last, cardiolipin synthase catalyzes the synthesis of cardiolipin by transferring a phosphatidyl group from a second CDP-diacylglycerol to PG. It requires a divalent metal cation cofactor.

Reactions among these elements
1. Dihydroxyacetone phosphate + NADH => Glycerol 3-phosphate + NAD; catalyst: Glycerol-3-phosphate dehydrogenase [NAD(+)], cytoplasmic (Gpd1)
2. Oleoyl-CoA + Glycerol 3-phosphate => Coenzyme A + LysoPA(18:1(9Z)/0:0); catalyst: Glycerol-3-phosphate acyltransferase (Gpam), glycerol-3-phosphate acyltransferase
3. LysoPA(18:1(9Z)/0:0) + Arachidonyl-CoA => PA(18:1(9Z)/20:4(5Z,8Z,11Z,14Z)) + Coenzyme A; catalyst: 1-Acyl-sn-glycerol-3-phosphate acyltransferase epsilon (Agpat5)
4. Cytidine triphosphate + PA(18:1(9Z)/20:4(5Z,8Z,11Z,14Z)) => Pyrophosphate + CDP-DG(18:1(9Z)/20:4(5Z,8Z,11Z,14Z)); catalyst: Phosphatidate cytidylyltransferase 2 (Cds2)
5. CDP-DG(18:1(9Z)/20:4(5Z,8Z,11Z,14Z)) + Glycerol 3-phosphate => PGP(18:1(9Z)/20:4(5Z,8Z,11Z,14Z)) + Cytidine monophosphate; catalyst: CDP-diacylglycerol--glycerol-3-phosphate 3-phosphatidyltransferase, mitochondrial (Pgs1)

Proteins
Glycerol-3-phosphate dehydrogenase [NAD(+)], cytoplasmic (Gpd1, P13707); Glycerol-3-phosphate dehydrogenase [NAD(+)], cytoplasmic (Gpd1, Q5DTS5); 1-Acyl-sn-glycerol-3-phosphate acyltransferase epsilon (Agpat5, Q9D1E8); 1-acyl-sn-glycerol-3-phosphate acyltransferase epsilon (Agpat5, Q8CGN6); Phosphatidate cytidylyltransferase 2 (Cds2, Q99L43); Phosphatidate cytidylyltransferase 2 (Cds2, Q6NSU1); CDP-diacylglycerol--glycerol-3-phosphate 3-phosphatidyltransferase, mitochondrial (Pgs1, Q8BHF7); CDP-diacylglycerol--glycerol-3-phosphate 3-phosphatidyltransferase, mitochondrial (Pgs1, Q8R4R7); Phosphatidylglycerophosphatase and protein-tyrosine phosphatase 1 (Ptpmt1, Q66GT5); Phosphatidylglycerophosphatase and protein-tyrosine phosphatase 1 (Ptpmt1, Q9D622); Glycerol-3-phosphate acyltransferase; Cardiolipin synthase

Genes in the diagram
Gpam, Crls1

Metabolites
Arachidonyl-CoA; CDP-DG(18:1(9Z)/20:4(5Z,8Z,11Z,14Z)); CDP-DG(18:2(9Z,12Z)/18:0); Coenzyme A; Cytidine monophosphate; Cytidine triphosphate; Dihydroxyacetone phosphate; Glycerol 3-phosphate; Hydrogen Ion; LysoPA(18:1(9Z)/0:0); NAD; NADH; Oleoyl-CoA; PA(18:1(9Z)/20:4(5Z,8Z,11Z,14Z)); PG(16:0/16:0); PGP(18:1(9Z)/20:4(5Z,8Z,11Z,14Z)); Phosphate; Pyrophosphate; Water

References
PMID 3027100, PMID 3755721, PMID 3015943, PMID 1721057, PMID 16682971, PMID 16141072